Cardiolipin Biosynthesis CL(i-12:0/i-15:0/i-20:0/a-15:0) (SMP0052285, PW053193)

Organism: Homo sapiens
Category: Disease

Description
Cardiolipin (CL) is an important component of the inner mitochondrial membrane where it constitutes about 20% of the total lipid composition. It is essential for the optimal function of numerous enzymes that are involved in mitochondrial energy metabolism. (Wikipedia) Cardiolipin biosynthesis occurs mainly in the mitochondria, but there also exists an alternative synthesis route for CDP-diacylglycerol that takes place in the endoplasmic reticulum. This second route may supplement this pathway. All membrane-localized enzymes are coloured dark green in the image. First, dihydroxyacetone phosphate (or glycerone phosphate) from glycolysis is used by the cytosolic enzyme glycerol-3-phosphate dehydrogenase [NAD(+)] to synthesize sn-glycerol 3-phosphate. Second, the mitochondrial outer membrane enzyme glycerol-3-phosphate acyltransferase esterifies an acyl-group to the sn-1 position of sn-glycerol 3-phosphate to form 1-acyl-sn-glycerol 3-phosphate (lysophosphatidic acid or LPA). Third, the enzyme 1-acyl-sn-glycerol-3-phosphate acyltransferase converts LPA into phosphatidic acid (PA or 1,2-diacyl-sn-glycerol 3-phosphate) by esterifying an acyl-group to the sn-2 position of the glycerol backbone. PA is then transferred to the inner mitochondrial membrane to continue cardiolipin synthesis. Fourth, magnesium-dependent phosphatidate cytidylyltransferase catalyzes the conversion of PA into CDP-diacylglycerol. Fifth, CDP-diacylglycerol--glycerol-3-phosphate 3-phosphatidyltransferase synthesizes phosphatidylglycerophosphate (PGP). Sixth, phosphatidylglycerophosphatase and protein-tyrosine phosphatase dephosphorylates PGP to form phosphatidylglycerol (PG). Last, cardiolipin synthase catalyzes the synthesis of cardiolipin by transferring a phosphatidyl group from a second CDP-diacylglycerol to PG. It requires a divalent metal cation cofactor. Newly synthesized cardiolipins undergo remodeling, a process carried out by the enzyme tafazzin. A mutated tafazzin gene disrupts this post-synthetic remodeling and causes Barth syndrome (BTHS), an X-linked human disease (PMID: 16973164). BTHS patients seem to lack acyl specificity and consequently, many potential cardiolipin species can exist (PMID: 16226238).

Proteins
Phosphatidate cytidylyltransferase 2 (CDS2, O95674); Cardiolipin synthase (CRLS1, Q9UJA2); CDP-diacylglycerol--glycerol-3-phosphate 3-phosphatidyltransferase, mitochondrial (PGS1, Q32NB8); Glycerol-3-phosphate acyltransferase 1, mitochondrial (GPAM, Q9HCL2); Glycerol-3-phosphate dehydrogenase [NAD(+)], cytoplasmic (GPD1, P21695); Phosphatidylglycerophosphatase and protein-tyrosine phosphatase 1 (PTPMT1, Q8WUK0); 1-acyl-sn-glycerol-3-phosphate acyltransferase epsilon (AGPAT5, Q9NUQ2)

Metabolites
CDP-DG(i-12:0/i-15:0); CDP-DG(i-20:0/a-15:0); CL(i-12:0/i-15:0/i-20:0/a-15:0); Coenzyme A; Cytidine monophosphate; Cytidine triphosphate; Dihydroxyacetone phosphate; Glycerol 3-phosphate; Hydrogen Ion; Isododecanoyl-CoA; Isopentadecanoyl-CoA; LPA(i-12:0/0:0); NAD; NADH; PA(i-12:0/i-15:0); PG(i-12:0/i-15:0); PGP(i-12:0/i-15:0); Phosphate; Pyrophosphate; Water

Reactions
1. NADH + Dihydroxyacetone phosphate + Hydrogen Ion => NAD + Glycerol 3-phosphate; catalysed by Glycerol-3-phosphate dehydrogenase [NAD(+)], cytoplasmic (GPD1)
2. Isododecanoyl-CoA + Glycerol 3-phosphate => Coenzyme A + LPA(i-12:0/0:0); catalysed by Glycerol-3-phosphate acyltransferase 1, mitochondrial (GPAM)
3. LPA(i-12:0/0:0) + Isopentadecanoyl-CoA => Coenzyme A + PA(i-12:0/i-15:0); catalysed by 1-acyl-sn-glycerol-3-phosphate acyltransferase epsilon (AGPAT5)
4. Cytidine triphosphate + PA(i-12:0/i-15:0) => Pyrophosphate + CDP-DG(i-12:0/i-15:0); catalysed by Phosphatidate cytidylyltransferase 2 (CDS2); EC 2.7.7.41
5. Glycerol 3-phosphate + CDP-DG(i-12:0/i-15:0) => PGP(i-12:0/i-15:0) + Cytidine monophosphate; catalysed by CDP-diacylglycerol--glycerol-3-phosphate 3-phosphatidyltransferase, mitochondrial (PGS1); EC 2.7.8.5
6. PGP(i-12:0/i-15:0) + Water => PG(i-12:0/i-15:0) + Phosphate; catalysed by Phosphatidylglycerophosphatase and protein-tyrosine phosphatase 1 (PTPMT1)
7. CDP-DG(i-20:0/a-15:0) + PG(i-12:0/i-15:0) => Cytidine monophosphate + CL(i-12:0/i-15:0/i-20:0/a-15:0); catalysed by Cardiolipin synthase (CRLS1)

Linked pathways
Glycolysis via Dihydroxyacetone phosphate

References
PMID 16678169, PMID 21173190, PMID 22409430, PMID 18238778, PMID 16460752, PMID 24549054, PMID 7772607, PMID 14702039, PMID 17974005